# Nucleotide metabolism - Delftia tsuruhatensis
KEGG pathway dts01232
Organism: Delftia tsuruhatensis (Prokaryotes > Bacteria > Betaproteobacteria > Delftia)
Projected from a reference pathway through KEGG orthologs, so not all of it need apply to this organism.
Class: Pathway map

Deoxyribonucleotide biosynthesis, ADP/GDP/CDP/UDP => dATP/dGTP/dCTP/dUTP (module M00053, complete in this genome):
Step 1: ADP => dADP. dADP + Thioredoxin disulfide + H2O <=> Thioredoxin + ADP (R02017, EC 1.17.4.1). Catalysed by ribonucleoside-diphosphate reductase alpha chain: BI380_16935, BI380_19080; ribonucleoside-diphosphate reductase beta chain: BI380_16940.
Step 2: dADP <=> dATP. ATP + dADP <=> ADP + dATP (R01137, EC 2.7.4.6). Catalysed by nucleoside-diphosphate kinase: BI380_30150.
Step 3: New starting compound: GDP => dGDP. dGDP + Thioredoxin disulfide + H2O <=> GDP + Thioredoxin (R02019, EC 1.17.4.1). Catalysed by ribonucleoside-diphosphate reductase alpha chain: BI380_16935, BI380_19080; ribonucleoside-diphosphate reductase beta chain: BI380_16940.
Step 4: dGDP <=> dGTP. ATP + dGDP <=> ADP + dGTP (R01857, EC 2.7.4.6). Catalysed by nucleoside-diphosphate kinase: BI380_30150.
Step 5: New starting compound: CDP => dCDP. dCDP + Thioredoxin disulfide + H2O <=> Thioredoxin + CDP (R02024, EC 1.17.4.1). Catalysed by ribonucleoside-diphosphate reductase alpha chain: BI380_16935, BI380_19080; ribonucleoside-diphosphate reductase beta chain: BI380_16940.
Step 6: dCDP <=> dCTP. ATP + dCDP <=> ADP + dCTP (R02326, EC 2.7.4.6). Catalysed by nucleoside-diphosphate kinase: BI380_30150.
Step 7: New starting compound: UDP <=> dUDP. dUDP + Thioredoxin disulfide + H2O <=> Thioredoxin + UDP (R02018, EC 1.17.4.1). Catalysed by ribonucleoside-diphosphate reductase alpha chain: BI380_16935, BI380_19080; ribonucleoside-diphosphate reductase beta chain: BI380_16940.
Step 8: dUDP <=> dUTP. ATP + dUDP <=> ADP + dUTP (R02331, EC 2.7.4.6). Catalysed by nucleoside-diphosphate kinase: BI380_30150.

Pyrimidine deoxyribonucleotide biosynthesis, UDP => dTTP (module M00938, complete in this genome):
Step 1: UDP <=> dUDP. Reaction R02018 (BI380_16935, BI380_19080, BI380_16940), as in step 7 of module M00053.
Step 2: dUDP <=> dUTP. Reaction R02331 (BI380_30150), as in step 8 of module M00053.
Step 3: dUTP => dUMP. dUTP + H2O <=> dUMP + Diphosphate (R02100, EC 3.6.1.23). Catalysed by dUTP diphosphatase: BI380_29760.
Step 4: dUMP => dTMP. dUMP + 5,10-Methylenetetrahydrofolate <=> Dihydrofolate + dTMP (R02101, EC 2.1.1.45). Catalysed by thymidylate synthase: BI380_30795.
Step 5: dTMP => dTDP. ATP + dTMP <=> ADP + dTDP (R02094, EC 2.7.4.9). Catalysed by dTMP kinase: BI380_02615.
Step 6: dTDP <=> dTTP. ATP + dTDP <=> ADP + dTTP (R02093, EC 2.7.4.6). Catalysed by nucleoside-diphosphate kinase: BI380_30150.

Guanine ribonucleotide biosynthesis, IMP => GDP,GTP (module M00050, complete in this genome):
Step 1: IMP => Xanthosine 5'-phosphate. IMP + NAD+ + H2O <=> Xanthosine 5'-phosphate + NADH + H+ (R01130, EC 1.1.1.205). Catalysed by IMP dehydrogenase: BI380_08295.
Step 2: Xanthosine 5'-phosphate => GMP. ATP + Xanthosine 5'-phosphate + Ammonia <=> AMP + Diphosphate + GMP (R01230, EC 6.3.5.2). Catalysed by GMP synthase (glutamine-hydrolysing): BI380_01880, BI380_04725, BI380_08270. Alternatively: ATP + Xanthosine 5'-phosphate + L-Glutamine + H2O <=> AMP + Diphosphate + GMP + L-Glutamate (R01231, EC 6.3.5.2). Catalysed by GMP synthase (glutamine-hydrolysing): BI380_01880, BI380_04725, BI380_08270.
Step 3: GMP <=> GDP. ATP + GMP <=> ADP + GDP (R00332, EC 2.7.4.8). Catalysed by guanylate kinase: BI380_14820.
Step 4: GDP <=> GTP. ATP + GDP <=> ADP + GTP (R00330, EC 2.7.4.6). Catalysed by nucleoside-diphosphate kinase: BI380_30150.

Pyrimidine ribonucleotide biosynthesis, UMP => UDP/UTP,CDP/CTP (module M00052, complete in this genome):
Step 1: UMP <=> UDP. ATP + UMP <=> ADP + UDP (R00158, EC 2.7.4.22). Catalysed by uridylate kinase: BI380_30935.
Step 2: UDP <=> UTP. ATP + UDP <=> ADP + UTP (R00156, EC 2.7.4.6). Catalysed by nucleoside-diphosphate kinase: BI380_30150.
Step 3: UTP => CTP. ATP + UTP + Ammonia <=> ADP + Orthophosphate + CTP (R00571, EC 6.3.4.2). Catalysed by CTP synthase: BI380_29745. Alternatively: ATP + UTP + L-Glutamine + H2O <=> ADP + Orthophosphate + CTP + L-Glutamate (R00573, EC 6.3.4.2). Catalysed by CTP synthase: BI380_29745.
Step 4: CTP <=> CDP. ATP + CDP <=> ADP + CTP (R00570, EC 2.7.4.6). Catalysed by nucleoside-diphosphate kinase: BI380_30150.

Adenine ribonucleotide degradation, AMP => Urate (module M00958, complete in this genome):
Step 1: AMP => IMP. Reaction R00181. No gene is listed for this step.
Step 2: IMP => Inosine. IMP + H2O <=> Inosine + Orthophosphate (R01126, EC 3.1.3.5). Catalysed by 5'-nucleotidase: BI380_26530; 5'/3'-nucleotidase: BI380_30120; 5'-nucleotidase / UDP-sugar diphosphatase: BI380_26425.
Step 3: From the substrate of step 1: AMP => Adenosine. AMP + H2O <=> Adenosine + Orthophosphate (R00183, EC 3.1.3.5). Catalysed by 5'-nucleotidase: BI380_26530; 5'/3'-nucleotidase: BI380_30120; 5'-nucleotidase / UDP-sugar diphosphatase: BI380_26425.
Step 4: Adenosine => Inosine. Adenosine + H2O <=> Inosine + Ammonia (R01560, EC 3.5.4.4). Catalysed by purine-nucleoside/S-methyl-5'-thioadenosine phosphorylase / adenosine deaminase: BI380_04235.
Step 5: Inosine <=> Hypoxanthine. Inosine + Orthophosphate <=> Hypoxanthine + alpha-D-Ribose 1-phosphate (R01863, EC 2.4.2.1). Catalysed by purine-nucleoside/S-methyl-5'-thioadenosine phosphorylase / adenosine deaminase: BI380_04235; purine/pyrimidine-nucleoside phosphorylase: BI380_32045.
Step 6: Hypoxanthine => Xanthine. Hypoxanthine + NAD+ + H2O <=> Xanthine + NADH + H+ (R01768, EC 1.17.1.4). Catalysed by xanthine dehydrogenase YagR molybdenum-binding subunit: BI380_05130; xanthine dehydrogenase YagS FAD-binding subunit: BI380_05135; xanthine dehydrogenase small subunit: BI380_25380; xanthine dehydrogenase large subunit: BI380_25385; xanthine dehydrogenase YagT iron-sulfur-binding subunit: BI380_05140.
Step 7: Xanthine => Urate. Xanthine + NAD+ + H2O <=> Urate + NADH + H+ (R02103, EC 1.17.1.4). Catalysed by xanthine dehydrogenase YagR molybdenum-binding subunit: BI380_05130; xanthine dehydrogenase YagS FAD-binding subunit: BI380_05135; xanthine dehydrogenase small subunit: BI380_25380; xanthine dehydrogenase large subunit: BI380_25385; xanthine dehydrogenase YagT iron-sulfur-binding subunit: BI380_05140.

Adenine ribonucleotide biosynthesis, IMP => ADP,ATP (module M00049, complete in this genome):
Step 1: IMP => N6-(1,2-Dicarboxyethyl)-AMP. GTP + IMP + L-Aspartate <=> GDP + Orthophosphate + N6-(1,2-Dicarboxyethyl)-AMP (R01135, EC 6.3.4.4). Catalysed by adenylosuccinate synthase: BI380_30220.
Step 2: N6-(1,2-Dicarboxyethyl)-AMP => AMP. N6-(1,2-Dicarboxyethyl)-AMP <=> Fumarate + AMP (R01083, EC 4.3.2.2). Catalysed by adenylosuccinate lyase: BI380_20430.
Step 3: AMP <=> ADP. ATP + AMP <=> 2 ADP (R00127, EC 2.7.4.3). Catalysed by adenylate kinase: BI380_04095.
Step 4: ADP <=> ATP. ATP + NDP <=> ADP + Nucleoside triphosphate (R00331, EC 2.7.4.6). Catalysed by nucleoside-diphosphate kinase: BI380_30150.

Guanine ribonucleotide degradation, GMP => Urate (module M00959, complete in this genome):
Step 1: GMP => Guanosine. GMP + H2O <=> Guanosine + Orthophosphate (R01227, EC 3.1.3.5). Catalysed by 5'-nucleotidase: BI380_26530; 5'/3'-nucleotidase: BI380_30120; 5'-nucleotidase / UDP-sugar diphosphatase: BI380_26425.
Step 2: Guanosine <=> Guanine. Guanosine + Orthophosphate <=> Guanine + alpha-D-Ribose 1-phosphate (R02147, EC 2.4.2.1). Catalysed by purine-nucleoside/S-methyl-5'-thioadenosine phosphorylase / adenosine deaminase: BI380_04235; purine/pyrimidine-nucleoside phosphorylase: BI380_32045.
Step 3: Guanine => Xanthine. Guanine + H2O <=> Xanthine + Ammonia (R01676, EC 3.5.4.3). Catalysed by guanine deaminase: BI380_11675, BI380_13790.
Step 4: Xanthine => Urate. Reaction R02103 (BI380_05130, BI380_05135, BI380_25380, BI380_25385, BI380_05140), as in step 7 of module M00958.

Further reactions:
  AMP => Adenine. AMP + H2O <=> Adenine + D-Ribose 5-phosphate (R00182, EC 3.2.2.4). Catalysed by AMP nucleosidase: BI380_18595.
  Adenine <=> AMP. AMP + Diphosphate <=> Adenine + 5-Phospho-alpha-D-ribose 1-diphosphate (R00190, EC 2.4.2.7). Catalysed by adenine phosphoribosyltransferase: BI380_21765.
  Adenine => Hypoxanthine. Adenine + H2O <=> Hypoxanthine + Ammonia (R01244, EC 3.5.4.2). Catalysed by adenine deaminase: BI380_13805.
  GMP => IMP. IMP + Ammonia + NADP+ <=> GMP + NADPH + H+ (R01134, EC 1.7.1.7). Catalysed by GMP reductase: BI380_28535.
  dGTP => Deoxyguanosine. dGTP + H2O <=> Deoxyguanosine + Triphosphate (R01856, EC 3.1.5.1). Catalysed by dGTPase: BI380_27250.
  dGMP => Deoxyguanosine. dGMP + H2O <=> Deoxyguanosine + Orthophosphate (R01968, EC 3.1.3.5). Catalysed by 5'-nucleotidase: BI380_26530; 5'/3'-nucleotidase: BI380_30120; 5'-nucleotidase / UDP-sugar diphosphatase: BI380_26425.
  dGMP <=> dGDP. ATP + dGMP <=> ADP + dGDP (R02090, EC 2.7.4.8). Catalysed by guanylate kinase: BI380_14820.
  Cytosine => Uracil. Cytosine + H2O <=> Uracil + Ammonia (R00974, EC 3.5.4.1). Catalysed by cytosine/creatinine deaminase: BI380_30655.
  Uracil => UMP. UMP + Diphosphate <=> Uracil + 5-Phospho-alpha-D-ribose 1-diphosphate (R00966, EC 2.4.2.9). Catalysed by uracil phosphoribosyltransferase: BI380_03575; pyrimidine operon attenuation protein / uracil phosphoribosyltransferase: BI380_16485.
  UMP => Uridine. UMP + H2O <=> Uridine + Orthophosphate (R00963, EC 3.1.3.5). Catalysed by 5'-nucleotidase: BI380_26530; 5'/3'-nucleotidase: BI380_30120; 5'-nucleotidase / UDP-sugar diphosphatase: BI380_26425.
  Uridine <=> Uracil. Uridine + Orthophosphate <=> Uracil + alpha-D-Ribose 1-phosphate (R01876, EC 2.4.2.2). Catalysed by purine/pyrimidine-nucleoside phosphorylase: BI380_32045.
  CMP => Cytidine. CMP + H2O <=> Cytidine + Orthophosphate (R00511, EC 3.1.3.5). Catalysed by 5'-nucleotidase: BI380_26530; 5'/3'-nucleotidase: BI380_30120; 5'-nucleotidase / UDP-sugar diphosphatase: BI380_26425.
  Cytidine <=> Cytosine. Cytidine + Orthophosphate <=> Cytosine + alpha-D-Ribose 1-phosphate (R02296, EC 2.4.2.2). Catalysed by purine/pyrimidine-nucleoside phosphorylase: BI380_32045.
  dCTP => dCMP. dCTP + H2O <=> dCMP + Diphosphate (R01668, EC 3.6.1.12). Catalysed by dCTP diphosphatase: BI380_08260.
  dCMP => dUMP. dCMP + H2O <=> dUMP + Ammonia (R01663, EC 3.5.4.12). Catalysed by dCMP deaminase: BI380_02740.
  dUMP => dUDP. ATP + dUMP <=> ADP + dUDP (R02098, EC 2.7.4.9). Catalysed by dTMP kinase: BI380_02615.
  dUMP => Deoxyuridine. dUMP + H2O <=> Deoxyuridine + Orthophosphate (R02102, EC 3.1.3.5). Catalysed by 5'-nucleotidase: BI380_26530; 5'/3'-nucleotidase: BI380_30120; 5'-nucleotidase / UDP-sugar diphosphatase: BI380_26425.
  dCMP => Deoxycytidine. dCMP + H2O <=> Deoxycytidine + Orthophosphate (R01664, EC 3.1.3.5). Catalysed by 5'-nucleotidase: BI380_26530; 5'/3'-nucleotidase: BI380_30120; 5'-nucleotidase / UDP-sugar diphosphatase: BI380_26425.
  dCTP => dUTP. dCTP + H2O <=> dUTP + Ammonia (R02325, EC 3.5.4.13). Catalysed by dCTP deaminase: BI380_13785.
  dTMP => Thymidine. dTMP + H2O <=> Thymidine + Orthophosphate (R01569, EC 3.1.3.5). Catalysed by 5'-nucleotidase: BI380_26530; 5'/3'-nucleotidase: BI380_30120; 5'-nucleotidase / UDP-sugar diphosphatase: BI380_26425.
  Thymidine <=> Thymine. Thymidine + Orthophosphate <=> Thymine + 2-Deoxy-D-ribose 1-phosphate (R01570, EC 2.4.2.2). Catalysed by purine/pyrimidine-nucleoside phosphorylase: BI380_32045.
  dTTP => dTMP. dTTP + H2O <=> dTMP + Diphosphate (R11323, EC 3.6.1.-). Catalysed by nucleoside triphosphate pyrophosphatase: BI380_03615.
  Adenosine <=> AMP. ATP + Adenosine <=> ADP + AMP (R00185, EC 2.7.1.20). Catalysed by adenosine kinase: BI380_16950.
  Adenosine <=> Adenine. Adenosine + Orthophosphate <=> Adenine + alpha-D-Ribose 1-phosphate (R01561, EC 2.4.2.1). Catalysed by purine-nucleoside/S-methyl-5'-thioadenosine phosphorylase / adenosine deaminase: BI380_04235; purine/pyrimidine-nucleoside phosphorylase: BI380_32045.
  Xanthosine 5'-phosphate => Xanthosine. Xanthosine 5'-phosphate + H2O <=> Xanthosine + Orthophosphate (R02719, EC 3.1.3.5). Catalysed by 5'-nucleotidase: BI380_26530; 5'/3'-nucleotidase: BI380_30120; 5'-nucleotidase / UDP-sugar diphosphatase: BI380_26425.
  Xanthosine <=> Xanthine. Xanthosine + Orthophosphate <=> Xanthine + alpha-D-Ribose 1-phosphate (R02297, EC 2.4.2.1). Catalysed by purine/pyrimidine-nucleoside phosphorylase: BI380_32045.
  UTP => UMP. UTP + H2O <=> UMP + Diphosphate (R00662, EC 3.6.1.-). Catalysed by nucleoside triphosphate pyrophosphatase: BI380_03615; UTP pyrophosphatase: BI380_10015.
  CTP => CMP. CTP + H2O <=> CMP + Diphosphate (R00515, EC 3.6.1.-). Catalysed by nucleoside triphosphate pyrophosphatase: BI380_03615.
  XTP => Xanthosine 5'-phosphate. XTP + H2O <=> Xanthosine 5'-phosphate + Diphosphate (R02720, EC 3.6.1.66). Catalysed by XTP/dITP diphosphohydrolase: BI380_14800.
  dIDP <=> dITP. ATP + dIDP <=> ADP + dITP (R03530, EC 2.7.4.6). Catalysed by nucleoside-diphosphate kinase: BI380_30150.
  dITP => 2'-Deoxyinosine 5'-phosphate. dITP + H2O <=> 2'-Deoxyinosine 5'-phosphate + Diphosphate (R03531, EC 3.6.1.66). Catalysed by XTP/dITP diphosphohydrolase: BI380_14800.
  2'-Deoxyinosine 5'-phosphate => Deoxyinosine. 2'-Deoxyinosine 5'-phosphate + H2O <=> Deoxyinosine + Orthophosphate (R12958, EC 3.1.3.5). Catalysed by 5'-nucleotidase: BI380_26530; 5'/3'-nucleotidase: BI380_30120; 5'-nucleotidase / UDP-sugar diphosphatase: BI380_26425.
  IDP <=> ITP. ATP + IDP <=> ADP + ITP (R00722, EC 2.7.4.6). Catalysed by nucleoside-diphosphate kinase: BI380_30150.
  dAMP <=> dADP. ATP + dAMP <=> ADP + dADP (R01547, EC 2.7.4.3). Catalysed by adenylate kinase: BI380_04095.
  dAMP => Deoxyadenosine. dAMP + H2O <=> Deoxyadenosine + Orthophosphate (R02088, EC 3.1.3.5). Catalysed by 5'-nucleotidase: BI380_26530; 5'/3'-nucleotidase: BI380_30120; 5'-nucleotidase / UDP-sugar diphosphatase: BI380_26425.

Modules complete in this genome:
  Adenine ribonucleotide biosynthesis, IMP => ADP,ATP (M00049)
  Guanine ribonucleotide biosynthesis, IMP => GDP,GTP (M00050)
  Pyrimidine ribonucleotide biosynthesis, UMP => UDP/UTP,CDP/CTP (M00052)
  Deoxyribonucleotide biosynthesis, ADP/GDP/CDP/UDP => dATP/dGTP/dCTP/dUTP (M00053)
  Pyrimidine deoxyribonucleotide biosynthesis, UDP => dTTP (M00938)
  Guanine ribonucleotide degradation, GMP => Urate (M00959)
  Adenine ribonucleotide degradation, AMP => Urate (M00958)
